Path2Models BMID000000142027: Galactose metabolism
Organism: Marinitoga piezophila (strain DSM 14283 / JCM 11233 / KA3)
21 reactions and 18 genes.
The model assigns no subsystems; reactions are grouped by the KEGG pathway of their KEGG reaction, so a group may be only a fragment of its pathway. Arrows are two-way because the pipeline did not curate directions.

- H(+) + alpha-D-glucose 6-phosphate(2-) + ADP <-> ATP + alpha-D-glucose in the intracellular. ATP:alpha-D-glucose 6-phosphotransferase (EC 2.7.1.1, 2.7.1.2), encoded by Marpi_1273. KEGG R01786.
- H2O + alpha-D-glucose 6-phosphate(2-) <-> phosphate + alpha-D-glucose in the intracellular. alpha-D-Glucose 6-phosphate phosphohydrolase (EC 3.1.3.9), encoded by Marpi_1273. KEGG R01788.
- H(+) + D-tagatose 1,6-bisphosphate + ADP <-> ATP + D-tagatofuranose 6-phosphate(2-) in the intracellular. ATP:D-tagatose-6-phosphate 1-phosphotransferase (EC 2.7.1.11, 2.7.1.144, 2.7.1.145, 2.7.1.56), encoded by Marpi_0145 or Marpi_0368 or Marpi_0646 or Marpi_1585 or Marpi_1781. KEGG R03236.
- 2 H(+) + D-tagatose 1,6-bisphosphate + CDP <-> CTP(3-) + D-tagatofuranose 6-phosphate(2-) in the intracellular. CTP:D-Tagatose 6-phosphate 1-phosphotransferase (EC 2.7.1.11), encoded by Marpi_0145 or Marpi_0368 or Marpi_0646 or Marpi_1585 or Marpi_1781. KEGG R03237.
- 2 H(+) + D-tagatose 1,6-bisphosphate + UDP <-> UTP (3-) + D-tagatofuranose 6-phosphate(2-) in the intracellular. UTP:D-Tagatose 6-phosphate 1-phosphotransferase (EC 2.7.1.11), encoded by Marpi_0145 or Marpi_0368 or Marpi_0646 or Marpi_1585 or Marpi_1781. KEGG R03238.
- 2 H(+) + D-tagatose 1,6-bisphosphate + IDP <-> ITP(3-) + D-tagatofuranose 6-phosphate(2-) in the intracellular. ITP:D-Tagatose 6-phosphate 1-phosphotransferase (EC 2.7.1.11), encoded by Marpi_0145 or Marpi_0368 or Marpi_0646 or Marpi_1585 or Marpi_1781. KEGG R03239.
- H(+) + diphosphate(3-) + UDP-alpha-D-galactose <-> H(+) + UTP (3-) + alpha-D-galactose 1-phosphate(2-) in the intracellular. UTP:alpha-D-galactose-1-phosphate uridylyltransferase (EC 2.7.7.10), encoded by Marpi_1478 or Marpi_2053 or MetaCyc_GI5V_1478_MONOMER or MetaCyc_GI5V_2052_MONOMER. KEGG R00502.
- alpha-D-galactose 1-phosphate(2-) + UDP-D-glucose(2-) <-> alpha-D-glucose 1-phosphate(2-) + UDP-alpha-D-galactose in the intracellular. UDP-glucose:alpha-D-galactose-1-phosphate uridylyltransferase (EC 2.7.7.12), encoded by Marpi_1478 or Marpi_2053 or MetaCyc_GI5V_1478_MONOMER or MetaCyc_GI5V_2052_MONOMER. KEGG R00955.
- alpha-D-glucose 6-phosphate(2-) <-> alpha-D-glucose 1-phosphate(2-) in the intracellular. alpha-D-Glucose 1-phosphate 1,6-phosphomutase (EC 5.4.2.10, 5.4.2.2, 5.4.2.5, 5.4.2.6, 5.4.2.8), encoded by MetaCyc_GI5V_576_MONOMER. KEGG R00959.
- UDP-D-glucose(2-) <-> UDP-alpha-D-galactose in the intracellular. UDP-glucose 4-epimerase (EC 5.1.3.2), encoded by Marpi_1263 or MetaCyc_GI5V_1263_MONOMER. KEGG R00291.
- H(+) + alpha-D-galactose 1-phosphate(2-) + ADP <-> ATP + D-galactopyranose in the intracellular. ATP:D-galactose 1-phosphotransferase (EC 2.7.1.6), encoded by Marpi_2052. KEGG R01092.
- raffinose + D-galactopyranose <-> stachyose + H2O in the intracellular. R03634 (EC 3.2.1.22), encoded by Marpi_2054. KEGG R03634, R06152.
- melibiose + D-galactopyranose <-> manninotriose + H2O in the intracellular. R05549 (EC 3.2.1.22), encoded by Marpi_2054. KEGG R05549, R06096.
- H2O + raffinose <-> sucrose + D-galactopyranose in the intracellular. Raffinose galactohydrolase (EC 3.2.1.22), encoded by Marpi_2054. KEGG R01103, R06070.
- H2O + 3-beta-D-galactosyl-sn-glycerol <-> alditol + D-galactopyranose in the intracellular. Galactosylglycerol galactohydrolase (EC 3.2.1.22), encoded by Marpi_2054. KEGG R01104.
- H2O + Epimelibiose <-> D-mannopyranose + D-galactopyranose in the intracellular. Epimelibiose galactohydrolase (EC 3.2.1.22), encoded by Marpi_2054. KEGG R01329, R06142.
- H2O + 1-O-β-D-glucopyranosyl-D-mannitol <-> D-glucitol + D-galactopyranose in the intracellular. Melibiitol galactohydrolase (EC 3.2.1.22), encoded by Marpi_2054. KEGG R02926.
- H2O + alpha-D-galactosyl-(1->3)-1D-myo-inositol <-> myo-inositol + D-galactopyranose in the intracellular. 3-O-alpha-D-Galactosyl-1D-myo-inositol galactohydrolase (EC 3.2.1.22), encoded by Marpi_2054. KEGG R01194, R06093.
- melibiose + H2O <-> D-glucopyranose + D-galactopyranose in the intracellular. melibiose galactohydrolase (EC 3.2.1.20, 3.2.1.22), encoded by Marpi_2054. KEGG R01101, R06091.
- sucrose + H2O <-> beta-D-fructofuranose + D-glucopyranose in the intracellular. sucrose glucohydrolase (EC 3.2.1.10, 3.2.1.20, 3.2.1.26, 3.2.1.48), encoded by Marpi_1155 or Marpi_1784. KEGG R00801, R06087.
- H2O + N-acetyl-D-galactosamine 6-phosphate <-> acetate + D-galactosamine 6-phosphate in the intracellular. N-acetyl-D-galactosamine 6-phosphate amidohydrolase (EC 3.5.1.25), encoded by MetaCyc_GI5V_1287_MONOMER. KEGG R05168.